A KEGG organism pathway
Organism: Lysinibacillus sp. YS11 (Prokaryotes > Bacteria > Bacilli > Lysinibacillus)
Derived from the reference map by orthology, which does not show that the pathway is active here.

Reactions
- (5S,6S)-6-Amino-5-hydroxycyclohexa-1,3-diene-1-carboxylate <=> (1R,6S)-6-Amino-5-oxocyclohex-2-ene-1-carboxylate (R09707, EC 5.3.3.17). Catalysed by trans-2,3-dihydro-3-hydroxyanthranilate isomerase: LBYS11_11640.
- Chorismate => Anthranilate. Chorismate + L-Glutamine <=> Anthranilate + Pyruvate + L-Glutamate (R00986, EC 4.1.3.27). Catalysed by anthranilate synthase component I: LBYS11_15585, LBYS11_14555; anthranilate synthase component II: LBYS11_14550.

The pathway described above: Phenazine biosynthesis - Lysinibacillus sp. YS11
KEGG pathway lys00405
Class: Metabolism > Biosynthesis of other secondary metabolites
